SRR9222232.asm1 (Gibbons-Lab/2021_microbiome_course_data): Arginine and proline metabolism
Organism: an organism or community that the file does not name
35 reactions and 24 genes.
The model file names no subsystems; reactions are grouped by the subsystem or pathway that their identifiers have in BiGG, VMH, KEGG or MetaCyc, so a group may be only a fragment of its pathway.

reaction | equation | compartment | EC | gene rule | PMID
ACODA: Acetylornithine deacetylase | N2-Acetyl-L-ornithine + H2O => Acetate + Ornithine | cytosol | 3.5.1.14, 3.5.1.16 | k79_65_62 | -
ORNDC: Ornithine Decarboxylase | H+ + Ornithine => CO2 + Putrescine | cytosol | 4.1.1.17 | k79_124_68 or k79_70_95 | -
PTRCAT1: Putrescine acetyltransferase | Acetyl-CoA + Putrescine => N Acetylputrescine + CoA + H+ | cytosol | 2.3.1.57 | k79_140_37 or k79_60_18 | -
APRTO2: N acetylputrescine oxygen oxireductase  deaminating | N Acetylputrescine + H2O + O2 => Hydrogen peroxide + N4 Acetylaminobutanal + Ammonium | cytosol | 1.4.3.4 | - | -
NABTNO: N4 AcetylaminobutanalNAD oxidoreductase | H2O + N4 Acetylaminobutanal + NAD+ => 4 Acetamidobutanoate + 2 H+ + NADH | cytosol | 1.2.1.3 | k79_121_63 | -
PTRCTA: Putrescine Transaminase | 2-Oxoglutarate + Putrescine => 4-Aminobutanal + L-Glutamate | cytosol | 2.6.1.29, 2.6.1.82 | k79_86_110 | -
ABUTD: Aminobutyraldehyde dehydrogenase | 4-Aminobutanal + H2O + NAD+ => 4-Aminobutanoate + 2 H+ + NADH | cytosol | 1.2.1.-, 1.2.1.19, 1.2.1.3 | k79_121_63 | -
ABTA: 4-aminobutyrate transaminase | 4-Aminobutanoate + 2-Oxoglutarate => L-Glutamate + Succinic semialdehyde | cytosol | 2.6.1.19 | k79_77_2 or k79_86_110 | -
ACGS: N-acetylglutamate synthase | Acetyl-CoA + L-Glutamate => N-Acetyl-L-glutamate + CoA + H+ | cytosol | 2.3.1.1 | k79_83_4 | -
ACOTA: Acetylornithine transaminase | N2-Acetyl-L-ornithine + 2-Oxoglutarate <=> N-Acetyl-L-glutamate 5-semialdehyde + L-Glutamate | cytosol | 2.6.1.11 | k79_77_2 or k79_86_110 | -
ORNTA: Ornithine transaminase | 2-Oxoglutarate + Ornithine <=> L-Glutamate 5-semialdehyde + L-Glutamate | cytosol | 2.6.1.13 | k79_86_110 | -
G5SADs: L-glutamate 5-semialdehyde dehydratase (spontaneous) | L-Glutamate 5-semialdehyde => 1-Pyrroline-5-carboxylate + H2O + H+ | cytosol | - | none (spontaneous) | -
P5CR: Pyrroline-5-carboxylate reductase | 1-Pyrroline-5-carboxylate + 2 H+ + NADPH => NADP+ + L-Proline | cytosol | 1.5.1.2 | k79_111_204 | -
P5CRx: Pyrroline-5-carboxylate reductase(nadh) | 1-Pyrroline-5-carboxylate + 2 H+ + NADH => NAD+ + L-Proline | cytosol | 1.5.1.2, 1.5.99.8 | k79_111_204 | -
GLU5K: Glutamate 5-kinase | ATP + L-Glutamate => ADP + L-Glutamate 5-phosphate | cytosol | 2.7.2.11 | - | -
G5SD2: Glutamate 5 semialdehyde dehydrogenase | L-Glutamate 5-phosphate + H+ + NADH => L-Glutamate 5-semialdehyde + NAD+ + Phosphate | cytosol | 1.2.1.41 | - | -
SSALx: Succinate-semialdehyde dehydrogenase (NAD) | H2O + NAD+ + Succinic semialdehyde => 2 H+ + NADH + Succinate | cytosol | 1.2.1.16, 1.2.1.24 | k79_121_63 or k79_76_32 or k79_93_69 | -
SSALy: Succinate-semialdehyde dehydrogenase (NADP) | H2O + NADP+ + Succinic semialdehyde => 2 H+ + NADPH + Succinate | cytosol | 1.2.1.16, 1.2.1.79 | k79_121_63 or k79_76_32 | -
SPMS: Spermidine synthase | S-Adenosylmethioninamine + Putrescine => 5-Methylthioadenosine + H+ + Spermidine | cytosol | 2.5.1.16 | k79_124_70 | -
MTAN: Methylthioadenosine nucleosidase | 5-Methylthioadenosine + H2O => 5-Methylthio-D-ribose + Adenine | cytosol | 3.2.2.16, 3.2.2.9 | k79_25_13 | -
MTRK: 5-methylthioribose kinase | 5-Methylthio-D-ribose + ATP => 5-Methylthio-5-deoxy-D-ribose 1-phosphate + ADP + H+ | cytosol | 2.7.1.100 | - | -
MTRI: 5-methylthioribose-1-phosphate isomerase | 5-Methylthio-5-deoxy-D-ribose 1-phosphate <=> 5-Methylthio-5-deoxy-D-ribulose 1-phosphate | cytosol | 5.3.1.23 | - | -
MDRPD: 5-Methylthio-5-deoxy-D-ribulose 1-phosphate dehydratase | 5-Methylthio-5-deoxy-D-ribulose 1-phosphate => 2,3-diketo-5-methylthio-1-phosphopentane + H2O | cytosol | 4.2.1.109 | - | -
ADMDC: Adenosylmethionine decarboxylase | S-Adenosyl-L-methionine + H+ => S-Adenosylmethioninamine + CO2 | cytosol | 4.1.1.50 | k79_124_69 | -
AMPTASEPG: Aminopeptidase (pro-gly) | H2O + L-Prolinylglycine => Glycine + L-Proline | cytosol | - | k79_25_52 or k79_60_30 | -
CBPS: Carbamoyl-phosphate synthase (glutamine-hydrolysing) | 2 ATP + L-Glutamine + H2O + Bicarbonate => 2 ADP + Carbamoyl phosphate + L-Glutamate + 2 H+ + Phosphate | cytosol | 6.3.5.5 | k79_65_25 or k79_65_27 or k79_65_28 or (k79_65_27 and k79_65_28) | -
ARGSL: Argininosuccinate lyase | N(omega)-(L-Arginino)succinate <=> L-Arginine + Fumarate | cytosol | 4.3.2.1 | - | -
ARGDC: Arginine decarboxylase | L-Arginine + H+ => Agmatine + CO2 | cytosol | 4.1.1.19 | k79_124_68 | -
AGMT: Agmatinase | Agmatine + H2O => Putrescine + Urea | cytosol | 3.5.3.11 | k79_124_71 | -
ARUH: L Arginine pyruvate transaminase | L-Arginine + Pyruvate <=> 2-Oxoarginine + L-Alanine | cytosol | 2.6.1.84 | k79_83_20 | -
EHGLAT: L erythro 4 Hydroxyglutamate2 oxoglutarate aminotransferase | 2-Oxoglutarate + L erythro 4 Hydroxyglutamate => 4 Hydroxy 2 oxoglutarate + L-Glutamate | cytosol | 2.6.1.23 | k79_18_23 or k79_83_20 or k79_95_50 | -
HPROa: L hydroxyproline reductase  NAD | L 1 Pyrroline 3 hydroxy 5 carboxylate + 2 H+ + NADH => Trans 4 Hydroxy L proline + NAD+ | cytosol | 1.5.1.12, 1.5.1.2 | k79_111_204 | -
HPROb: L hydroxyproline reductase  NADP | L 1 Pyrroline 3 hydroxy 5 carboxylate + 2 H+ + NADPH <=> Trans 4 Hydroxy L proline + NADP+ | cytosol | 1.5.1.12, 1.5.1.2 | k79_111_204 | -
HPROx: Trans-4-Hydroxy-L-proline:NAD+ 5-oxidoreductase Arginine and proline metabolism EC:1.5.1.2 | Trans 4 Hydroxy L proline + NAD+ <=> L 1 Pyrroline 3 hydroxy 5 carboxylate + 2 H+ + NADH | cytosol | 1.5.1.12, 1.5.1.2 | k79_111_204 | -
PHCD: L-1-pyrroline-3-hydroxy-5-carboxylate dehydrogenase | L 1 Pyrroline 3 hydroxy 5 carboxylate + 2 H2O + NAD+ => L erythro 4 Hydroxyglutamate + H+ + NADH | cytosol | 1.2.1.88, 1.5.1.12 | - | -

Genes: k79_77_2, k79_86_110, k79_121_63, k79_83_4, k79_65_62, k79_124_69, k79_124_71, k79_25_52, k79_60_30, k79_124_68, k79_83_20, k79_65_25, k79_65_27, k79_65_28, k79_18_23, k79_95_50, k79_111_204, k79_25_13, k79_70_95, k79_140_37, k79_60_18, k79_124_70, k79_76_32, k79_93_69